Methane metabolism in Dielma fastidiosa (metagenomic species pangenome msp_1264c)
Subsystem of Gut microbiome atlas model msp_1264c, a genome-scale metabolic model of Dielma fastidiosa (metagenomic species pangenome msp_1264c). It holds 3 reactions.
The model file names no subsystems; reactions are grouped by the subsystem or pathway that their identifiers have in BiGG, VMH, KEGG or MetaCyc, so a group may be only a fragment of its pathway.

reaction | equation | compartment | EC | gene rule | PMID
rxn00545: ATP:D-fructose-6-phosphate 1-phosphotransferase | ATP + D-fructose-6-phosphate -> ADP + D-fructose-1,6-bisphosphate | cytosol | 2.7.1.11 | - | -
rxn00786: D-Fructose-1,6-bisphosphate D-glyceraldehyde-3-phosphate-lyase | D-fructose-1,6-bisphosphate <-> Glycerone-phosphate + Glyceraldehyde3-phosphate | cytosol | 4.1.2.13 | - | -
rxn10568: Methanol: coenzyme M methyltransferase | Methanol + CoM -> H2O + Methyl CoM | cytosol | 2.1.1.-, 2.1.1.90 | - | -